A KEGG organism pathway
Organism: Klebsiella michiganensis HKOPL1 (Prokaryotes > Bacteria > Enterobacteria > Klebsiella)
Projected from a reference pathway through KEGG orthologs, so not all of it need apply to this organism.

[Reactions]
  di-trans,poly-cis-Undecaprenyl diphosphate => di-trans,poly-cis-Undecaprenyl phosphate. di-trans,poly-cis-Undecaprenyl diphosphate + H2O <=> di-trans,poly-cis-Undecaprenyl phosphate + Orthophosphate (R05627, EC 3.6.1.27). Catalysed by undecaprenyl-diphosphatase: J415_06700; undecaprenyl-diphosphatase: J415_22005.
  UDP-N-acetyl-D-glucosamine + di-trans,poly-cis-Undecaprenyl phosphate => N-Acetyl-alpha-D-glucosaminyl-diphospho-ditrans,octacis-undecaprenol. UDP-N-acetyl-D-glucosamine + di-trans,poly-cis-Undecaprenyl phosphate <=> N-Acetyl-alpha-D-glucosaminyl-diphospho-ditrans,octacis-undecaprenol + UMP (R12859, EC 2.7.8.33). Catalysed by UDP-GlcNAc:undecaprenyl-phosphate/decaprenyl-phosphate GlcNAc-1-phosphate transferase: J415_02195.

This pathway is Teichoic acid biosynthesis - Klebsiella michiganensis HKOPL1.
KEGG pathway koy00552
Class: Metabolism > Glycan biosynthesis and metabolism
